Propanoate metabolism in Acidobacterium capsulatum ATCC 51196
Subsystem of KBase model GCF_000022565.1, a genome-scale metabolic model of Acidobacterium capsulatum ATCC 51196. It holds 5 reactions and 3 genes.
The model file names no subsystems; reactions are grouped by the subsystem or pathway that their identifiers have in BiGG, VMH, KEGG or MetaCyc, so a group may be only a fragment of its pathway.

1. ATP:propanoate adenylyltransferase, EC 6.2.1.1, 6.2.1.17
   PPi + Propionyladenylate => ATP + Propionate  (cytosol)
   Genes: ACP_RS13390
   KEGG R01354

2. Propanoate:CoA ligase (ADP-forming), EC 6.2.1.13
   ATP + CoA + Propionate <=> ADP + Phosphate + Propionyl-CoA  (cytosol)
   Genes: ACP_RS13390
   KEGG R00920

3. propanoyl-CoA:phosphate propanoyltransferase, EC 2.3.1.-, 2.3.1.222, 2.3.1.8
   Phosphate + Propionyl-CoA <=> CoA + Propionyl phosphate  (cytosol)
   Genes: ACP_RS02345
   KEGG R00921

4. ATP:propanoate phosphotransferase, EC 2.7.2.1, 2.7.2.15
   ATP + Propionate <=> ADP + Propionyl phosphate  (cytosol)
   Genes: ACP_RS10635
   KEGG R01353

5. Propionyladenylate:CoA propionyltransferase, EC 6.2.1.1, 6.2.1.17
   CoA + Propionyladenylate => AMP + H+ + Propionyl-CoA  (cytosol)
   Genes: ACP_RS13390
   KEGG R00926